One subsystem of iCTH665 (maranasgroup/iCTH669), a genome-scale metabolic model of an organism or community that the file does not name: 4 reactions and 7 genes.
The model file names no subsystems; reactions are grouped by the subsystem or pathway that their identifiers have in BiGG, VMH, KEGG or MetaCyc, so a group may be only a fragment of its pathway.

1. Butanal:NAD+ oxidoreductase (CoA-acylating), EC 1.2.1.10, 1.2.1.57
   Butyryl CoA c + H plus c + NADH_c -> Butanal_c + CoA_c + NAD_c  (cytosol)
   Genes: GenBank_iron__containing_alcohol_dehydrogenase_Clo1313_1798

2. (R,R)-Butane-2,3-diol:NAD+ oxidoreductase, EC 1.1.1.4, 1.1.1.-, 1.1.1.303, 1.1.1.76, 1.1.1.304
   ACTN + H plus c + NADH_c -> BDOH_c + NAD_c  (cytosol)
   Genes: GenBank_iron__containing_alcohol_dehydrogenase_Clo1313_2130 or GenBank_nucleotide_sugar_dehydrogenase_Clo1313_3003

3. 2-hydroxyglutaryl-CoA dehydratase, EC 4.2.1.-
   Glutaconyl 1 CoA c + H2O_c + H plus c <-> 2 Hydroxyglutaryl CoA c  (cytosol)
   Genes: GenBank_polysaccharide_biosynthesis_protein_CapD_Clo1313_2997 or GenBank_polysaccharide_biosynthesis_protein_CapD_Clo1313_0239 or GenBank_polysaccharide_biosynthesis_protein_CapD_Clo1313_2905 or GenBank_2__hydroxyglutaryl__CoA_dehydratase_D__component_Clo1313_0654

4. meso-2,3-butanediol:NAD+ oxidoreductase, EC 1.1.1.5
   ACTN + H plus c + NADH_c -> S S 2 3 Butanediol c + NAD_c  (cytosol)
   Genes: GenBank_iron__containing_alcohol_dehydrogenase_Clo1313_2130 or GenBank_nucleotide_sugar_dehydrogenase_Clo1313_3003

Subsystem: Butanoate metabolism